# Porphyrin metabolism - Salmonella enterica subsp. enterica serovar Schwarzengrund
KEGG pathway sew00860
Organism: Salmonella enterica subsp. enterica serovar Schwarzengrund (Prokaryotes > Bacteria > Enterobacteria > Salmonella)
Projected from a reference pathway through KEGG orthologs, so not all of it need apply to this organism.
Class: Metabolism > Metabolism of cofactors and vitamins

[Heme biosynthesis, plants and bacteria, glutamate => heme (module M00121, complete in this genome)]
1) L-Glutamate => L-Glutamyl-tRNA(Glu). tRNA(Glu) + L-Glutamate + ATP <=> L-Glutamyl-tRNA(Glu) + Diphosphate + AMP (R05578, EC 6.1.1.17). Catalysed by glutamyl-tRNA synthetase: gltX (SeSA_A2649).
2) L-Glutamyl-tRNA(Glu) => (S)-4-Amino-5-oxopentanoate. L-Glutamyl-tRNA(Glu) + NADPH + H+ <=> (S)-4-Amino-5-oxopentanoate + tRNA(Glu) + NADP+ (R04109, EC 1.2.1.70). Catalysed by glutamyl-tRNA reductase: hemA (SeSA_A1914).
3) (S)-4-Amino-5-oxopentanoate => 5-Aminolevulinate. 5-Aminolevulinate <=> (S)-4-Amino-5-oxopentanoate (R02272, EC 5.4.3.8). Catalysed by glutamate-1-semialdehyde 2,1-aminomutase: hemL (SeSA_A0224).
4) 5-Aminolevulinate => Porphobilinogen. 2 5-Aminolevulinate <=> Porphobilinogen + 2 H2O (R00036, EC 4.2.1.24). Catalysed by porphobilinogen synthase: hemB (SeSA_A0424).
5) Porphobilinogen => Hydroxymethylbilane. 4 Porphobilinogen + H2O <=> Hydroxymethylbilane + 4 Ammonia (R00084, EC 2.5.1.61). Catalysed by hydroxymethylbilane synthase: hemC (SeSA_A4151).
6) Hydroxymethylbilane => Uroporphyrinogen III. Hydroxymethylbilane <=> Uroporphyrinogen III + H2O (R03165, EC 4.2.1.75). Catalysed by uroporphyrinogen-III synthase: hemD (SeSA_A4150).
7) Uroporphyrinogen III => Coproporphyrinogen III. Uroporphyrinogen III <=> Coproporphyrinogen III + 4 CO2 (R03197, EC 4.1.1.37). Catalysed by uroporphyrinogen decarboxylase: hemE (SeSA_A4378).
8) Coproporphyrinogen III => Protoporphyrinogen IX. Coproporphyrinogen III + Oxygen <=> Protoporphyrinogen IX + 2 CO2 + 2 H2O (R03220, EC 1.3.3.3). Catalysed by coproporphyrinogen III oxidase: hemF (SeSA_A2687). Alternatively: Coproporphyrinogen III + 2 S-Adenosyl-L-methionine <=> Protoporphyrinogen IX + 2 CO2 + 2 L-Methionine + 2 5'-Deoxyadenosine (R06895, EC 1.3.98.3). Catalysed by oxygen-independent coproporphyrinogen III oxidase: hemN (SeSA_A4215), SeSA_A4222.
9) Protoporphyrinogen IX => Protoporphyrin. Protoporphyrinogen IX + 3 Quinone <=> Protoporphyrin + 3 Hydroquinone (R09489, EC 1.3.5.3). Catalysed by menaquinone-dependent protoporphyrinogen oxidase: hemG (SeSA_A4194).
10) Protoporphyrin => Heme. Protoporphyrin + Fe2+ <=> Heme + 2 H+ (R00310, EC 4.98.1.1). Catalysed by protoporphyrin/coproporphyrin ferrochelatase: hemH (SeSA_A0551).

[Cobalamin biosynthesis, cobyrinate a,c-diamide => cobalamin (module M00122, complete in this genome)]
1) Cob(II)yrinate a,c diamide => Adenosyl cobyrinate a,c diamide. 2 ATP + 2 Cob(II)yrinate a,c diamide + [Reduced NADPH---hemoprotein reductase] <=> 2 Triphosphate + 2 Adenosyl cobyrinate a,c diamide + [Oxidized NADPH---hemoprotein reductase] (R12184, EC 2.5.1.17). Catalysed by cob(I)alamin adenosyltransferase: cobO (SeSA_A1850).
2) Adenosyl cobyrinate a,c diamide => Adenosyl cobyrinate hexaamide. Adenosyl cobyrinate a,c diamide + 4 L-Glutamine + 4 ATP + 4 H2O <=> Adenosyl cobyrinate hexaamide + 4 L-Glutamate + 4 Orthophosphate + 4 ADP (R05225, EC 6.3.5.10). Catalysed by adenosylcobyric acid synthase: cobQ (SeSA_A2188).
3) Adenosyl cobyrinate hexaamide => Adenosyl cobinamide. ATP + Adenosyl cobyrinate hexaamide + (R)-1-Aminopropan-2-ol <=> ADP + Orthophosphate + Adenosyl cobinamide (R07302, EC 6.3.1.10). Catalysed by adenosylcobinamide-phosphate synthase: cobD (SeSA_A2203).
4) Adenosyl cobinamide => Adenosyl cobinamide phosphate. Adenosyl cobinamide + ATP <=> Adenosyl cobinamide phosphate + ADP (R05221, EC 2.7.1.156). Catalysed by adenosylcobinamide kinase / adenosylcobinamide-phosphate guanylyltransferase: SeSA_A2187. Alternatively: Adenosyl cobinamide + GTP <=> Adenosyl cobinamide phosphate + GDP (R06558, EC 2.7.1.156). Catalysed by adenosylcobinamide kinase / adenosylcobinamide-phosphate guanylyltransferase: SeSA_A2187.
* Alternative to steps 3-4: Adenosyl cobyrinate hexaamide => Adenosyl cobinamide phosphate. Adenosyl cobyrinate hexaamide + D-1-Aminopropan-2-ol O-phosphate + ATP <=> Adenosyl cobinamide phosphate + ADP + Orthophosphate (R06529, EC 6.3.1.10). Catalysed by adenosylcobinamide-phosphate synthase: cobD.
5) Adenosyl cobinamide phosphate => Adenosine-GDP-cobinamide. Adenosyl cobinamide phosphate + GTP <=> Adenosine-GDP-cobinamide + Diphosphate (R05222, EC 2.7.7.62). Catalysed by adenosylcobinamide kinase / adenosylcobinamide-phosphate guanylyltransferase: SeSA_A2187.
6) New starting compound: Dimethylbenzimidazole => N1-(5-Phospho-alpha-D-ribosyl)-5,6-dimethylbenzimidazole. Nicotinate D-ribonucleotide + Dimethylbenzimidazole <=> Nicotinate + N1-(5-Phospho-alpha-D-ribosyl)-5,6-dimethylbenzimidazole + H+ (R04148, EC 2.4.2.21). Catalysed by nicotinate-nucleotide--dimethylbenzimidazole phosphoribosyltransferase: cobT (SeSA_A2185).
7) N1-(5-Phospho-alpha-D-ribosyl)-5,6-dimethylbenzimidazole => alpha-Ribazole. N1-(5-Phospho-alpha-D-ribosyl)-5,6-dimethylbenzimidazole + H2O <=> alpha-Ribazole + Orthophosphate (R04594, EC 3.1.3.73). Catalysed by alpha-ribazole phosphatase: cobC (SeSA_A0803).
8) Adenosine-GDP-cobinamide + alpha-Ribazole => Cobamide coenzyme. Cobamide coenzyme + GMP <=> Adenosine-GDP-cobinamide + alpha-Ribazole (R05223, EC 2.7.8.26). Catalysed by adenosylcobinamide-GDP ribazoletransferase: cobS (SeSA_A2186).

[Siroheme biosynthesis, glutamyl-tRNA => siroheme (module M00846, complete in this genome)]
1) L-Glutamyl-tRNA(Glu) => (S)-4-Amino-5-oxopentanoate. Reaction R04109 (hemA), as in step 2 of module M00121.
2) (S)-4-Amino-5-oxopentanoate => 5-Aminolevulinate. Reaction R02272 (hemL), as in step 3 of module M00121.
3) 5-Aminolevulinate => Porphobilinogen. Reaction R00036 (hemB), as in step 4 of module M00121.
4) Porphobilinogen => Hydroxymethylbilane. Reaction R00084 (hemC), as in step 5 of module M00121.
5) Hydroxymethylbilane => Uroporphyrinogen III. Reaction R03165 (hemD), as in step 6 of module M00121.
6) Uroporphyrinogen III => Precorrin 2. 2 S-Adenosyl-L-methionine + Uroporphyrinogen III <=> 2 S-Adenosyl-L-homocysteine + Precorrin 2 (R03194, EC 2.1.1.107). Catalysed by uroporphyrin-III C-methyltransferase / precorrin-2 dehydrogenase / sirohydrochlorin ferrochelatase: cysG (SeSA_A3675); uroporphyrin-III C-methyltransferase: SeSA_A4149.
7) Precorrin 2 => Sirohydrochlorin. Precorrin 2 + NAD+ <=> Sirohydrochlorin + NADH + H+ (R03947, EC 1.3.1.76). Catalysed by uroporphyrin-III C-methyltransferase / precorrin-2 dehydrogenase / sirohydrochlorin ferrochelatase: cysG.
8) Sirohydrochlorin => Siroheme. Siroheme + 2 H+ <=> Fe2+ + Sirohydrochlorin (R02864, EC 4.99.1.4). Catalysed by uroporphyrin-III C-methyltransferase / precorrin-2 dehydrogenase / sirohydrochlorin ferrochelatase: cysG.

[Cobalamin biosynthesis, anaerobic, uroporphyrinogen III => sirohydrochlorin => cobyrinate a,c-diamide (module M00924, partly present)]
1) Uroporphyrinogen III => Precorrin 2. Reaction R03194 (cysG, SeSA_A4149), as in step 6 of module M00846.
2) Precorrin 2 => Sirohydrochlorin. Reaction R03947 (cysG), as in step 7 of module M00846.
3) Sirohydrochlorin => Cobalt-sirohydrochlorin. Sirohydrochlorin + Cobalt ion <=> Cobalt-sirohydrochlorin + 2 H+ (R05807, EC 4.99.1.3). Catalysed by sirohydrochlorin cobaltochelatase: SeSA_A2194.
4) Cobalt-sirohydrochlorin => Cobalt-factor III. Cobalt-sirohydrochlorin + S-Adenosyl-L-methionine <=> Cobalt-factor III + S-Adenosyl-L-homocysteine (R05808, EC 2.1.1.151). Catalysed by precorrin-2/cobalt-factor-2 C20-methyltransferase: cobI (SeSA_A2193).
5) Cobalt-factor III => Cobalt-precorrin 4. S-Adenosyl-L-methionine + Cobalt-factor III + Reduced acceptor <=> S-Adenosyl-L-homocysteine + Cobalt-precorrin 4 + Acceptor (R11580, EC 2.1.1.272). Catalysed by precorrin-3B C17-methyltransferase / cobalt-factor III methyltransferase: cobJ (SeSA_A2196).
6) Cobalt-precorrin 4 => Cobalt-precorrin 5A. Cobalt-precorrin 4 + S-Adenosyl-L-methionine <=> Cobalt-precorrin 5A + S-Adenosyl-L-homocysteine (R05810, EC 2.1.1.271). Catalysed by precorrin-4/cobalt-precorrin-4 C11-methyltransferase: cobM (SeSA_A2198).
7) Cobalt-precorrin 5A => Cobalt-precorrin 5B. Cobalt-precorrin 5A + H2O <=> Cobalt-precorrin 5B + Acetaldehyde (R07772, EC 3.7.1.12). Catalysed by cobalt-precorrin 5A hydrolase: SeSA_A2197.
8) Cobalt-precorrin 5B => Cobalt-precorrin 6. Cobalt-precorrin 5B + S-Adenosyl-L-methionine <=> Cobalt-precorrin 6 + S-Adenosyl-L-homocysteine (R07773, EC 2.1.1.195). Catalysed by cobalt-precorrin-5B (C1)-methyltransferase: cbiD (SeSA_A2201).
9) Cobalt-precorrin 6 => Cobalt-dihydro-precorrin 6. Cobalt-precorrin 6 + NADH + H+ <=> Cobalt-dihydro-precorrin 6 + NAD+ (R05812, EC 1.3.1.106). Catalysed by precorrin-6A/cobalt-precorrin-6A reductase: cobK (SeSA_A2195).
10) Cobalt-dihydro-precorrin 6 => Cobalt-precorrin 7. Cobalt-dihydro-precorrin 6 + S-Adenosyl-L-methionine <=> Cobalt-precorrin 7 + S-Adenosyl-L-homocysteine + CO2 (R07774, EC 2.1.1.196). Catalysed by cobalt-precorrin-6B (C15)-methyltransferase: SeSA_A2199.
11) Cobalt-precorrin 7 => Cobalt-precorrin 8. Cobalt-precorrin 7 + S-Adenosyl-L-methionine <=> Cobalt-precorrin 8 + S-Adenosyl-L-homocysteine (R07775, EC 2.1.1.289). Catalysed by cobalt-precorrin-7 (C5)-methyltransferase: cbiE (SeSA_A2200).
12) Cobalt-precorrin 8 <=> Cobyrinate (R05814, EC 5.4.99.60). Catalysed by precorrin-8X/cobalt-precorrin-8 methylmutase: SeSA_A2202.
13) Cobyrinate => Cob(II)yrinate a,c diamide. Cobyrinate + 2 L-Glutamine + 2 ATP + 2 H2O <=> Cob(II)yrinate a,c diamide + 2 L-Glutamate + 2 ADP + 2 Orthophosphate (R05815, EC 6.3.5.11). Catalysed by cobyrinic acid a,c-diamide synthase: cobB (SeSA_A2204).

[Cobalamin biosynthesis, aerobic, uroporphyrinogen III => precorrin 2 => cobyrinate a,c-diamide (module M00925, partly present)]
1) Uroporphyrinogen III => Precorrin 2. Reaction R03194 (cysG, SeSA_A4149), as in step 6 of module M00846.
2) Precorrin 2 => Precorrin 3A. S-Adenosyl-L-methionine + Precorrin 2 <=> S-Adenosyl-L-homocysteine + Precorrin 3A + H+ (R03948, EC 2.1.1.130). Catalysed by precorrin-2/cobalt-factor-2 C20-methyltransferase: cobI.
3) Precorrin 3A => Precorrin 3B. Reaction R05217. No gene is listed for this step.
4) Precorrin 3B => Precorrin 4. S-Adenosyl-L-methionine + Precorrin 3B <=> S-Adenosyl-L-homocysteine + Precorrin 4 (R05180, EC 2.1.1.131). Catalysed by precorrin-3B C17-methyltransferase / cobalt-factor III methyltransferase: cobJ.
5) Precorrin 4 => Precorrin 5. S-Adenosyl-L-methionine + Precorrin 4 <=> S-Adenosyl-L-homocysteine + Precorrin 5 (R05181, EC 2.1.1.133). Catalysed by precorrin-4/cobalt-precorrin-4 C11-methyltransferase: cobM.
6) Precorrin 5 => Precorrin 6X. Reaction R05219. No gene is listed for this step.
7) Precorrin 6X => Precorrin 6Y. Precorrin 6Y + NADP+ <=> Precorrin 6X + NADPH + H+ (R05150, EC 1.3.1.54). Catalysed by precorrin-6A/cobalt-precorrin-6A reductase: cobK.
8) Precorrin 6Y => Precorrin 8X. Reaction R05149. No gene is listed for this step.
9) Precorrin 8X <=> Hydrogenobyrinate (R05177, EC 5.4.99.61). Catalysed by precorrin-8X/cobalt-precorrin-8 methylmutase: SeSA_A2202.
10) Hydrogenobyrinate => Hydrogenobyrinate a,c diamide. Hydrogenobyrinate + 2 L-Glutamine + 2 ATP + 2 H2O <=> Hydrogenobyrinate a,c diamide + 2 Orthophosphate + 2 L-Glutamate + 2 ADP (R05224, EC 6.3.5.9). Catalysed by cobyrinic acid a,c-diamide synthase: cobB.
11) Hydrogenobyrinate a,c diamide => Cob(II)yrinate a,c diamide. Reaction R05227. No gene is listed for this step.

[Further reactions]
* Coproporphyrin III => Fe-coproporphyrin III. Fe-coproporphyrin III + 2 H+ <=> Coproporphyrin III + Fe2+ (R11329, EC 4.99.1.9). Catalysed by protoporphyrin/coproporphyrin ferrochelatase: hemH.
* Cob(I)yrinate a,c diamide => Adenosyl cobyrinate a,c diamide. Cob(I)yrinate a,c diamide + ATP <=> Adenosyl cobyrinate a,c diamide + Triphosphate (R05220, EC 2.5.1.17). Catalysed by cob(I)alamin adenosyltransferase: cobO.
* Uroporphyrinogen I => Coproporphyrinogen I. Uroporphyrinogen I <=> Coproporphyrinogen I + 4 CO2 (R04972, EC 4.1.1.37). Catalysed by uroporphyrinogen decarboxylase: hemE.
* Fe2+ => Fe3+. Oxygen + 4 Fe2+ + 4 H+ <=> 4 Fe3+ + 2 H2O (R00078, EC 1.16.3.1). Catalysed by bacterioferritin: bfr (SeSA_A3639).
* Bilirubin beta-diglucuronide => D-Urobilinogen. Bilirubin beta-diglucuronide + 2 H2O + 3 Reduced acceptor <=> D-Urobilinogen + 2 D-Glucuronate + 3 Acceptor (R04979, EC 3.2.1.31). Catalysed by beta-glucuronidase: SeSA_A3313.
* Heme => Heme O. Heme + H2O + trans,trans-Farnesyl diphosphate <=> Heme O + Diphosphate (R07411, EC 2.5.1.141). Catalysed by heme o synthase: cyoE (SeSA_A0497).
* Cob(I)alamin => Cobamide coenzyme. ATP + Cob(I)alamin <=> Triphosphate + Cobamide coenzyme (R01492, EC 2.5.1.154, 2.5.1.17). Catalysed by ethanolamine utilization cobalamin adenosyltransferase: eutT (SeSA_A2701); cob(I)alamin adenosyltransferase: cobO.
* L-Threonine => L-Threonine O-3-phosphate. L-Threonine + ATP <=> L-Threonine O-3-phosphate + ADP (R06531, EC 2.7.1.177). Catalysed by L-threonine kinase: SeSA_A2228.
* L-Threonine O-3-phosphate => D-1-Aminopropan-2-ol O-phosphate. L-Threonine O-3-phosphate <=> D-1-Aminopropan-2-ol O-phosphate + CO2 (R06530, EC 4.1.1.81). Catalysed by threonine-phosphate decarboxylase: cobD (SeSA_A0804).
* Cobinamide => Adenosyl cobinamide. ATP + Cobinamide <=> Triphosphate + Adenosyl cobinamide (R07268, EC 2.5.1.17). Catalysed by cob(I)alamin adenosyltransferase: cobO.

[Modules complete in this genome]
* Heme biosynthesis, plants and bacteria, glutamate => heme (M00121)
* Cobalamin biosynthesis, cobyrinate a,c-diamide => cobalamin (M00122)
* Siroheme biosynthesis, glutamyl-tRNA => siroheme (M00846)
